A KEGG organism pathway
Organism: Burkholderiales bacterium YL45 (Prokaryotes > Bacteria > Betaproteobacteria > unclassified Burkholderiales)
Derived from the reference map by orthology, which does not show that the pathway is active here.

## Reaction sequence 1
1. ADP => dADP. dADP + Thioredoxin disulfide + H2O <=> Thioredoxin + ADP (R02017, EC 1.17.4.1). Catalysed by ribonucleoside-diphosphate reductase alpha chain: A4V04_04065; ribonucleoside-diphosphate reductase beta chain: A4V04_04070.
2. dADP <=> dATP. ATP + dADP <=> ADP + dATP (R01137, EC 2.7.4.6). Catalysed by nucleoside-diphosphate kinase: A4V04_00245.
3. New starting compound: GDP => dGDP. dGDP + Thioredoxin disulfide + H2O <=> GDP + Thioredoxin (R02019, EC 1.17.4.1). Catalysed by ribonucleoside-diphosphate reductase alpha chain: A4V04_04065; ribonucleoside-diphosphate reductase beta chain: A4V04_04070.
4. dGDP <=> dGTP. ATP + dGDP <=> ADP + dGTP (R01857, EC 2.7.4.6). Catalysed by nucleoside-diphosphate kinase: A4V04_00245.
5. New starting compound: CDP => dCDP. dCDP + Thioredoxin disulfide + H2O <=> Thioredoxin + CDP (R02024, EC 1.17.4.1). Catalysed by ribonucleoside-diphosphate reductase alpha chain: A4V04_04065; ribonucleoside-diphosphate reductase beta chain: A4V04_04070.
6. dCDP <=> dCTP. ATP + dCDP <=> ADP + dCTP (R02326, EC 2.7.4.6). Catalysed by nucleoside-diphosphate kinase: A4V04_00245.
7. New starting compound: UDP <=> dUDP. dUDP + Thioredoxin disulfide + H2O <=> Thioredoxin + UDP (R02018, EC 1.17.4.1). Catalysed by ribonucleoside-diphosphate reductase alpha chain: A4V04_04065; ribonucleoside-diphosphate reductase beta chain: A4V04_04070.
8. dUDP <=> dUTP. ATP + dUDP <=> ADP + dUTP (R02331, EC 2.7.4.6). Catalysed by nucleoside-diphosphate kinase: A4V04_00245.

## Reaction sequence 2
1. UDP <=> dUDP. Reaction R02018 (A4V04_04065, A4V04_04070), as in step 7 of reaction sequence 1.
2. dUDP <=> dUTP. Reaction R02331 (A4V04_00245), as in step 8 of reaction sequence 1.
3. dUTP => dUMP. dUTP + H2O <=> dUMP + Diphosphate (R02100, EC 3.6.1.23). Catalysed by dUTP diphosphatase: A4V04_00805.
4. dUMP => dTMP. dUMP + 5,10-Methylenetetrahydrofolate <=> Dihydrofolate + dTMP (R02101, EC 2.1.1.45). Catalysed by thymidylate synthase: A4V04_04785.
5. dTMP => dTDP. ATP + dTMP <=> ADP + dTDP (R02094, EC 2.7.4.9). Catalysed by dTMP kinase: A4V04_05160.
6. dTDP <=> dTTP. ATP + dTDP <=> ADP + dTTP (R02093, EC 2.7.4.6). Catalysed by nucleoside-diphosphate kinase: A4V04_00245.

## Reaction sequence 3
1. IMP => Xanthosine 5'-phosphate. IMP + NAD+ + H2O <=> Xanthosine 5'-phosphate + NADH + H+ (R01130, EC 1.1.1.205). Catalysed by IMP dehydrogenase: A4V04_05765.
2. Xanthosine 5'-phosphate => GMP. ATP + Xanthosine 5'-phosphate + Ammonia <=> AMP + Diphosphate + GMP (R01230, EC 6.3.5.2). Catalysed by GMP synthase (glutamine-hydrolysing): A4V04_05760. Alternatively: ATP + Xanthosine 5'-phosphate + L-Glutamine + H2O <=> AMP + Diphosphate + GMP + L-Glutamate (R01231, EC 6.3.5.2). Catalysed by GMP synthase (glutamine-hydrolysing): A4V04_05760.
3. GMP <=> GDP. ATP + GMP <=> ADP + GDP (R00332, EC 2.7.4.8). Catalysed by guanylate kinase: A4V04_06945.
4. GDP <=> GTP. ATP + GDP <=> ADP + GTP (R00330, EC 2.7.4.6). Catalysed by nucleoside-diphosphate kinase: A4V04_00245.

## Reaction sequence 4
1. UMP <=> UDP. ATP + UMP <=> ADP + UDP (R00158, EC 2.7.4.22). Catalysed by uridylate kinase: A4V04_05880.
2. UDP <=> UTP. ATP + UDP <=> ADP + UTP (R00156, EC 2.7.4.6). Catalysed by nucleoside-diphosphate kinase: A4V04_00245.
3. UTP => CTP. ATP + UTP + Ammonia <=> ADP + Orthophosphate + CTP (R00571, EC 6.3.4.2). Catalysed by CTP synthase: pyrG (A4V04_03185). Alternatively: ATP + UTP + L-Glutamine + H2O <=> ADP + Orthophosphate + CTP + L-Glutamate (R00573, EC 6.3.4.2). Catalysed by CTP synthase: pyrG.
4. CTP <=> CDP. ATP + CDP <=> ADP + CTP (R00570, EC 2.7.4.6). Catalysed by nucleoside-diphosphate kinase: A4V04_00245.

## Reaction sequence 5
1. IMP => N6-(1,2-Dicarboxyethyl)-AMP. GTP + IMP + L-Aspartate <=> GDP + Orthophosphate + N6-(1,2-Dicarboxyethyl)-AMP (R01135, EC 6.3.4.4). Catalysed by adenylosuccinate synthase: A4V04_00315.
2. N6-(1,2-Dicarboxyethyl)-AMP => AMP. N6-(1,2-Dicarboxyethyl)-AMP <=> Fumarate + AMP (R01083, EC 4.3.2.2). Catalysed by adenylosuccinate lyase: A4V04_00995.
3. AMP <=> ADP. ATP + AMP <=> 2 ADP (R00127, EC 2.7.4.3). Catalysed by adenylate kinase: A4V04_00755.
4. ADP <=> ATP. ATP + NDP <=> ADP + Nucleoside triphosphate (R00331, EC 2.7.4.6). Catalysed by nucleoside-diphosphate kinase: A4V04_00245.

## Reaction sequence 6 (genes listed for only part of it)
1. AMP => IMP. Reaction R00181. No gene is listed for this step.
2. IMP => Inosine. IMP + H2O <=> Inosine + Orthophosphate (R01126, EC 3.1.3.5). Catalysed by 5'/3'-nucleotidase: A4V04_00215.
3. From the substrate of step 1: AMP => Adenosine. AMP + H2O <=> Adenosine + Orthophosphate (R00183, EC 3.1.3.5). Catalysed by 5'/3'-nucleotidase: A4V04_00215.
4. Adenosine => Inosine. Adenosine + H2O <=> Inosine + Ammonia (R01560, EC 3.5.4.4). Catalysed by purine-nucleoside/S-methyl-5'-thioadenosine phosphorylase / adenosine deaminase: A4V04_03010.
5. Inosine <=> Hypoxanthine. Inosine + Orthophosphate <=> Hypoxanthine + alpha-D-Ribose 1-phosphate (R01863, EC 2.4.2.1). Catalysed by purine-nucleoside/S-methyl-5'-thioadenosine phosphorylase / adenosine deaminase: A4V04_03010.
6. Hypoxanthine => Xanthine. Reaction R01768 or R01769. No gene is listed for this step.
7. Xanthine => Urate. Reaction R02103 or R02107. No gene is listed for this step.

## Reaction sequence 7 (genes listed for only part of it)
1. GMP => Guanosine. GMP + H2O <=> Guanosine + Orthophosphate (R01227, EC 3.1.3.5). Catalysed by 5'/3'-nucleotidase: A4V04_00215.
2. Guanosine <=> Guanine. Guanosine + Orthophosphate <=> Guanine + alpha-D-Ribose 1-phosphate (R02147, EC 2.4.2.1). Catalysed by purine-nucleoside/S-methyl-5'-thioadenosine phosphorylase / adenosine deaminase: A4V04_03010.
3. Guanine => Xanthine. Reaction R01676. No gene is listed for this step.
4. Xanthine => Urate. Reaction R02103 or R02107. No gene is listed for this step.

## Further reactions
* GMP => IMP. IMP + Ammonia + NADP+ <=> GMP + NADPH + H+ (R01134, EC 1.7.1.7). Catalysed by GMP reductase: A4V04_11435.
* dGTP => Deoxyguanosine. dGTP + H2O <=> Deoxyguanosine + Triphosphate (R01856, EC 3.1.5.1). Catalysed by dGTPase: A4V04_12690, A4V04_12700.
* dGMP => Deoxyguanosine. dGMP + H2O <=> Deoxyguanosine + Orthophosphate (R01968, EC 3.1.3.5). Catalysed by 5'/3'-nucleotidase: A4V04_00215.
* dGMP <=> dGDP. ATP + dGMP <=> ADP + dGDP (R02090, EC 2.7.4.8). Catalysed by guanylate kinase: A4V04_06945.
* Cytosine => Uracil. Cytosine + H2O <=> Uracil + Ammonia (R00974, EC 3.5.4.1). Catalysed by cytosine/creatinine deaminase: A4V04_06110.
* Uracil => UMP. UMP + Diphosphate <=> Uracil + 5-Phospho-alpha-D-ribose 1-diphosphate (R00966, EC 2.4.2.9). Catalysed by uracil phosphoribosyltransferase: A4V04_07760.
* UMP => Uridine. UMP + H2O <=> Uridine + Orthophosphate (R00963, EC 3.1.3.5). Catalysed by 5'/3'-nucleotidase: A4V04_00215.
* CMP => Cytidine. CMP + H2O <=> Cytidine + Orthophosphate (R00511, EC 3.1.3.5). Catalysed by 5'/3'-nucleotidase: A4V04_00215.
* CMP <=> CDP. ATP + CMP <=> ADP + CDP (R00512, EC 2.7.4.25). Catalysed by CMP/dCMP kinase: A4V04_01500.
* dCMP => dUMP. dCMP + H2O <=> dUMP + Ammonia (R01663, EC 3.5.4.12). Catalysed by dCMP deaminase: A4V04_04420.
* dUMP => dUDP. ATP + dUMP <=> ADP + dUDP (R02098, EC 2.7.4.9). Catalysed by dTMP kinase: A4V04_05160.
* dUMP => Deoxyuridine. dUMP + H2O <=> Deoxyuridine + Orthophosphate (R02102, EC 3.1.3.5). Catalysed by 5'/3'-nucleotidase: A4V04_00215.
* dCMP => Deoxycytidine. dCMP + H2O <=> Deoxycytidine + Orthophosphate (R01664, EC 3.1.3.5). Catalysed by 5'/3'-nucleotidase: A4V04_00215.
* dCMP <=> dCDP. ATP + dCMP <=> ADP + dCDP (R01665, EC 2.7.4.25). Catalysed by CMP/dCMP kinase: A4V04_01500.
* dTMP => Thymidine. dTMP + H2O <=> Thymidine + Orthophosphate (R01569, EC 3.1.3.5). Catalysed by 5'/3'-nucleotidase: A4V04_00215.
* Adenosine <=> Adenine. Adenosine + Orthophosphate <=> Adenine + alpha-D-Ribose 1-phosphate (R01561, EC 2.4.2.1). Catalysed by purine-nucleoside/S-methyl-5'-thioadenosine phosphorylase / adenosine deaminase: A4V04_03010.
* Xanthosine 5'-phosphate => Xanthosine. Xanthosine 5'-phosphate + H2O <=> Xanthosine + Orthophosphate (R02719, EC 3.1.3.5). Catalysed by 5'/3'-nucleotidase: A4V04_00215.
* ATP => dATP. ATP + Formate <=> dATP + CO2 + H2O (R11634, EC 1.1.98.6). Catalysed by ribonucleoside-triphosphate reductase (formate): A4V04_03315.
* GTP => dGTP. GTP + Formate <=> dGTP + CO2 + H2O (R11633, EC 1.1.98.6). Catalysed by ribonucleoside-triphosphate reductase (formate): A4V04_03315.
* UTP => dUTP. UTP + Formate <=> dUTP + CO2 + H2O (R11635, EC 1.1.98.6). Catalysed by ribonucleoside-triphosphate reductase (formate): A4V04_03315.
* CTP => dCTP. CTP + Formate <=> dCTP + CO2 + H2O (R11636, EC 1.1.98.6). Catalysed by ribonucleoside-triphosphate reductase (formate): A4V04_03315.
* XTP => Xanthosine 5'-phosphate. XTP + H2O <=> Xanthosine 5'-phosphate + Diphosphate (R02720, EC 3.6.1.66). Catalysed by XTP/dITP diphosphohydrolase: A4V04_05660.
* dIDP <=> dITP. ATP + dIDP <=> ADP + dITP (R03530, EC 2.7.4.6). Catalysed by nucleoside-diphosphate kinase: A4V04_00245.
* dITP => 2'-Deoxyinosine 5'-phosphate. dITP + H2O <=> 2'-Deoxyinosine 5'-phosphate + Diphosphate (R03531, EC 3.6.1.66). Catalysed by XTP/dITP diphosphohydrolase: A4V04_05660.
* 2'-Deoxyinosine 5'-phosphate => Deoxyinosine. 2'-Deoxyinosine 5'-phosphate + H2O <=> Deoxyinosine + Orthophosphate (R12958, EC 3.1.3.5). Catalysed by 5'/3'-nucleotidase: A4V04_00215.
* IDP <=> ITP. ATP + IDP <=> ADP + ITP (R00722, EC 2.7.4.6). Catalysed by nucleoside-diphosphate kinase: A4V04_00245.
* dAMP <=> dADP. ATP + dAMP <=> ADP + dADP (R01547, EC 2.7.4.3). Catalysed by adenylate kinase: A4V04_00755.
* dAMP => Deoxyadenosine. dAMP + H2O <=> Deoxyadenosine + Orthophosphate (R02088, EC 3.1.3.5). Catalysed by 5'/3'-nucleotidase: A4V04_00215.

The pathway described above: Nucleotide metabolism - Burkholderiales bacterium YL45
KEGG pathway bbay01232
Class: Pathway map

## Modules complete in this genome
* Adenine ribonucleotide biosynthesis, IMP => ADP,ATP (M00049)
* Guanine ribonucleotide biosynthesis, IMP => GDP,GTP (M00050)
* Pyrimidine ribonucleotide biosynthesis, UMP => UDP/UTP,CDP/CTP (M00052)
* Deoxyribonucleotide biosynthesis, ADP/GDP/CDP/UDP => dATP/dGTP/dCTP/dUTP (M00053)
* Pyrimidine deoxyribonucleotide biosynthesis, UDP => dTTP (M00938)
